A KEGG organism pathway
Organism: Helicobacter pylori ELS37 (Prokaryotes > Bacteria > Campylobacterota > Helicobacter)
The steps and any description are KEGG's general ones. This genome's genes are matched to them by orthology.

Reactions:
3-Oxohexanoyl-CoA <=> Butanoyl-CoA + Acetyl-CoA. Acetyl-CoA + Butanoyl-CoA <=> CoA + 3-Oxohexanoyl-CoA (R01177, EC 2.3.1.9). Catalysed by acetyl-CoA C-acetyltransferase: HPELS_03040.
Acetoacetyl-CoA <=> Acetyl-CoA. 2 Acetyl-CoA <=> CoA + Acetoacetyl-CoA (R00238, EC 2.3.1.9). Catalysed by acetyl-CoA C-acetyltransferase: HPELS_03040.

The pathway described above: Fatty acid degradation - Helicobacter pylori ELS37
KEGG pathway hpe00071
Class: Metabolism > Lipid metabolism
